Path2Models BMID000000142424: Glyoxylate and dicarboxylate metabolism
Organism: Nitrososphaera gargensis (strain Ga9.2)
14 reactions and 14 genes.
The model assigns no subsystems; reactions are grouped by the KEGG pathway of their KEGG reaction, so a group may be only a fragment of its pathway. Arrows are two-way because the pipeline did not curate directions.

- H2O + cis-aconitate(3-) <-> isocitrate(3-) in the intracellular. isocitrate hydro-lyase (cis-aconitate-forming) (EC 4.2.1.3), encoded by NGAR_RS13370. KEGG R01900.
- H2O + cis-aconitate(3-) <-> citrate in the intracellular. citrate hydro-lyase (cis-aconitate-forming) (EC 4.2.1.3, 4.2.1.4), encoded by NGAR_RS13370. KEGG R01325.
- H2O + acetyl-CoA(4-) + oxaloacetate <-> H(+) + CoA + citrate in the intracellular. acetyl-CoA:oxaloacetate C-acetyltransferase (thioester-hydrolysing) (EC 2.3.3.1, 2.3.3.3, 4.1.3.7), encoded by NGAR_RS01715 or NGAR_RS00600. KEGG R00351.
- H(+) + NADH(2-) + oxaloacetate <-> NAD(+) + (S)-malate in the intracellular. (S)-malate:NAD+ oxidoreductase (EC 1.1.1.299, 1.1.1.37, 1.1.1.38), encoded by NGAR_RS00935. KEGG R00342.
- CoA + acetoacetyl-CoA(4-) <-> 2 acetyl-CoA(4-) in the intracellular. Acetyl-CoA:acetyl-CoA C-acetyltransferase (EC 2.3.1.16, 2.3.1.9), encoded by NGAR_RS00085 or NGAR_RS08160. KEGG R00238.
- H(+) + L-glutamine zwitterion + ADP + phosphate <-> NH4(+) + ATP + L-glutamate in the intracellular. L-Glutamate:ammonia ligase (ADP-forming) (EC 6.3.1.2), encoded by glnA. KEGG R00253.
- succinyl-CoA(5-) <-> (R)-methylmalonyl-CoA(5-) in the intracellular. (R)-Methylmalonyl-CoA CoA-carbonylmutase (EC 5.4.99.2), encoded by NGAR_RS11735 or NGAR_RS11745. KEGG R00833.
- (R)-methylmalonyl-CoA(5-) <-> (S)-methylmalonyl-CoA(5-) in the intracellular. Methylmalonyl-CoA epimerase (EC 5.1.99.1), encoded by mce. KEGG R02765.
- H2O + 10-formyltetrahydrofolate(2-) <-> H(+) + formate + (6S)-5,6,7,8-tetrahydrofolate in the intracellular. 10-Formyltetrahydrofolate amidohydrolase (EC 3.5.1.10), encoded by NGAR_RS10595. KEGG R00944.
- H(+) + L-kynurenine zwitterion + formate <-> N-formyl-L-kynurenine zwitterion + H2O in the intracellular. N-Formyl-L-kynurenine amidohydrolase (EC 3.5.1.9), encoded by NGAR_RS02925. KEGG R01959.
- (6R)-5,10-methylenetetrahydrofolate + H2O + glycine <-> L-serine + (6S)-5,6,7,8-tetrahydrofolate in the intracellular. 5,10-Methylenetetrahydrofolate:glycine hydroxymethyltransferase (EC 2.1.2.1), encoded by NGAR_RS15395. KEGG R00945.
- L-serine + glyoxylate <-> glycine + 3-hydroxypyruvate in the intracellular. L-Serine:glyoxylate aminotransferase (EC 2.6.1.45), encoded by NGAR_RS15395. KEGG R00588.
- H2O + crotonoyl-CoA(4-) <-> (R)-3-hydroxybutanoyl-CoA(4-) in the intracellular. (3R)-3-Hydroxybutanoyl-CoA hydro-lyase (EC 1.1.1.36, 4.2.1.55), encoded by NGAR_RS10290. KEGG R03027.
- (2S)-ethylmalonyl-CoA <-> (S)-ethylmalonyl-CoA in the intracellular. (2S)-ethylmalonyl-CoA epimerase (EC 5.1.99.1), encoded by mce. KEGG R09979.

Genes: NGAR_RS13370, NGAR_RS01715, NGAR_RS00600, NGAR_RS00935, NGAR_RS00085, NGAR_RS08160, glnA, NGAR_RS15395, NGAR_RS11735, NGAR_RS11745, mce, NGAR_RS02925, NGAR_RS10595, NGAR_RS10290